One subsystem of AGORA2 Escherichia coli NC101, a genome-scale metabolic model of Escherichia coli NC101, version 2.01: 9 reactions and 23 genes.

1. 3, 4-Dihydroxyphenylethyleneglycol:NAD+ Oxidoreductase, EC 1.1.1.1
   3,4-Dihydroxymandelaldehyde + H+ + NADH <=> 3,4-Dihydroxyphenylethyleneglycol + NAD+  (cytosol)
   Genes: ECNC101_RS17450 or ECNC101_RS03600 or WP_000737378.1 or ECNC101_RS06190 or WP_000234751.1 or ECNC101_RS15770 or WP_000645216.1 or ECNC101_RS14875 or ECNC101_RS14295 or ECNC101_RS18895 or WP_001058819.1

2. Arogenate dehydrogenase (NAD+), EC 1.3.1.43
   L-Arogenate + NAD+ <=> CO2 + NADH + L-tyrosine  (cytosol)
   Genes: 753642.3.525_10_23.peg

3. 2-iminoacetate synthase
   S-Adenosyl-L-methionine + NADPH + L-tyrosine <=> 5-Deoxyadenosine + H+ + Iminoglycine + L-methionine + NADP+ + p-Cresol  (cytosol)
   Genes: 753642.3.15.peg

4. Tyrosine Transaminase, EC 2.6.1.1, 2.6.1.5, 2.6.1.57, 2.6.1.9
   2-Oxoglutarate + L-tyrosine <=> 3-(4-hydroxyphenyl)pyruvate + L-glutamate  (cytosol)
   Genes: 753642.3.1724_21.peg or 753642.3.3072_20.peg or 753642.3.3714_21.peg or 753642.3.4109_16.peg or 753642.3.572_21.peg or 753642.3.676_16_21.peg or 753642.3.676_16_21.peg

5. 4-Hydroxyphenylpyruvate:Oxygen Oxidoreductase, EC 1.13.11.27
   3-(4-hydroxyphenyl)pyruvate + O2 => CO2 + homogentisate  (cytosol)
   Genes: ECNC101_RS05910 or ECNC101_RS05910

6. 4-Hydroxyphenylpyruvate:oxygen oxidoreductase (decarboxylating)
   2 3-(4-hydroxyphenyl)pyruvate + O2 => 2 4-hydroxyphenylacetate + 2 CO2  (cytosol)
   Genes: WP_000815373.1

7. 3-Maleylpyruvate cis-trans-isomerase
   Maleylpyruvate <=> 3-Fumarylpyruvate  (cytosol)
   Genes: WP_000861339.1

8. prephenate dehydrogenase, EC 1.3.1.12
   NAD+ + Prephenate => 3-(4-hydroxyphenyl)pyruvate + CO2 + NADH  (cytosol)
   Genes: 753642.3.525_10_23.peg

9. PrephenateNADP+ oxidoreductase(decarboxylating), EC 1.3.1.13
   NADP+ + Prephenate => 3-(4-hydroxyphenyl)pyruvate + CO2 + NADPH  (cytosol)
   Genes: ECNC101_RS20955

Subsystem: Tyrosine metabolism